One subsystem of protein (wtscott31/megasphaera-mjr8396c-gem), a genome-scale metabolic model of an organism or community that the file does not name: 5 reactions and 5 genes.

- H2O + L-Glutamine -> L-Glutamate + NH3 in the cytosol. L-Glutamine amidohydrolase (EC 3.5.1.38, 3.5.1.2), encoded by WP_003810827.1 or WP_038443781.1.
- H2O + NADP + L-Glutamate <-> H+ + NADPH + 2-Oxoglutarate + NH3 in the cytosol. L-Glutamate:NADP+ oxidoreductase (deaminating) (EC 1.4.1.3, 1.4.1.4), encoded by (WP_035011052.1 and WP_038444420.1) or WP_003807188.1.
- H2O + L-Asparagine -> NH3 + L-Aspartate in the cytosol. L-Asparagine amidohydrolase (EC 3.5.1.38, 3.5.1.2), encoded by WP_003810827.1 or WP_038443781.1.
- L-Aspartate -> NH3 + Fumarate in the cytosol. L-Aspartate ammonia-lyase (EC 3.5.1.38, 3.5.1.2), encoded by WP_003810827.1 or WP_038443781.1.
- H2O + D-Glutamine -> NH3 + D-Glutamate in the cytosol. D-Glutamine amidohydrolase (EC 3.5.1.38, 3.5.1.2), encoded by WP_003810827.1 or WP_038443781.1.

Subsystem: L-glutamate biosynthesis I